GCA_025147485.1 (dienerlab/2026_strain_course): Escherichia coli serotype O:85/Salmonella enterica serotype O:17 O antigen biosynthesis
Organism: an organism or community that the file does not name
3 reactions and 2 genes.

1. UDP-N-acetyl-D-glucosamine 2-epimerase (rxn00292_c0), EC 5.1.3.14
   H2O + UDP-N-acetylglucosamine -> UDP + N-Acetyl-D-mannosamine  (cytosol)

2. UDP-N-acetyl-D-glucosamine 2-epimerase (rxn00297_c0), EC 5.1.3.14
   UDP-N-acetylglucosamine <-> UDP-N-acetyl-D-mannosamine  (cytosol)
   Genes: CP102263_1_1834 or CP102263_1_2438

3. N-acetyl-D-mannosamine N-acetylmannosaminohydrolase (rxn01953_c0), EC 5.1.3.14
   H2O + UDP-N-acetyl-D-mannosamine -> UDP + N-Acetyl-D-mannosamine  (cytosol)
   Genes: CP102263_1_1834 or CP102263_1_2438